Leaf299 (apachecolab/GEM-Generation-Pipeline): Purine catabolism
Organism: an organism or community that the file does not name
14 reactions and 20 genes.

- Adenosine + H_2O + H+ -> Inosine + Ammonium in the cytosol. Adenosine deaminase (EC 3.5.4.4), encoded by WP_055788039.1 or WP_055793733.1 or WP_200930942.1.
- Inosine + Phosphate <-> Hypoxanthine + Alpha-D-Ribose 1-phosphate in the cytosol. Purine-nucleoside phosphorylase (Inosine) (EC 2.4.2.1, 2.4.2.15), encoded by WP_055788051.1.
- Deoxyinosine + Phosphate <-> 2-Deoxy-D-ribose 1-phosphate + Hypoxanthine in the cytosol. Purine-nucleoside phosphorylase (Deoxyinosine) (EC 2.4.2.1, 2.4.2.4), encoded by WP_055788051.1.
- Deoxyadenosine + Phosphate <-> 2-Deoxy-D-ribose 1-phosphate + Adenine in the cytosol. Purine-nucleoside phosphorylase (Deoxyadenosine) (EC 2.4.2.1), encoded by WP_055788051.1.
- Guanosine + Phosphate <-> Guanine + Alpha-D-Ribose 1-phosphate in the cytosol. Purine-nucleoside phosphorylase (Guanosine) (EC 2.4.2.1, 2.4.2.15), encoded by WP_055788051.1.
- Guanine + H_2O + H+ -> Ammonium + Xanthine in the cytosol. Guanine deaminase (EC 3.5.4.3), encoded by WP_055792676.1.
- H_2O + NAD+ + Xanthine -> H+ + NADH + Urate in the cytosol. Xanthine dehydrogenase (EC 1.17.1.4), encoded by WP_055792657.1 or WP_235577254.1.
- 2 H_2O + O_2 + Urate -> Allantoin + CO_2 + Hydrogen peroxide in the cytosol. Uricase (EC 1.7.3.3), encoded by WP_055790588.1 and WP_055792685.1 and WP_235577218.1.
- Allantoin + H_2O -> Allantoate + H+ in the cytosol. Allantoinase (EC 3.5.2.5), encoded by WP_055792670.1.
- Allantoate + 2 H_2O + 2 H+ -> CO_2 + 2 Ammonium + (-)-Ureidoglycolate in the cytosol. Allantoate amidohydrolase (EC 3.5.3.9), encoded by WP_055792696.1.
- Allantoate + H_2O <-> (-)-Ureidoglycolate + Urea in the cytosol. ATAH_1, encoded by WP_055789930.1.
- 5-Phospho-alpha-D-ribose 1-diphosphate + Xanthine -> Diphosphate + Xanthosine 5'-phosphate in the cytosol. Xanthine phosphoribosyltransferase (EC 2.4.2.22, 2.4.2.8), encoded by WP_055788307.1 or WP_055789820.1 or WP_235577268.1.
- Adenosine + H_2O -> Adenine + D-Ribose in the cytosol. Adenosine hydrolase (EC 3.2.2.1, 3.2.2.7, 3.2.2.8), encoded by WP_055788037.1 or WP_055790964.1 or WP_055790967.1.
- H_2O + IMP -> Inosine + Phosphate in the periplasm. 5'-nucleotidase (IMP) (EC 3.1.3.5, 3.1.3.99), encoded by WP_235577209.1.